Phosphate and sulfur in an organism or community that the file does not name
Subsystem of lane122s000539_shovill (franciscozorrilla/soil_auxo), a genome-scale metabolic model of an organism or community that the file does not name. It holds 8 reactions and 3 genes.
The model file names no subsystems; reactions are grouped by the subsystem or pathway that their identifiers have in BiGG, VMH, KEGG or MetaCyc, so a group may be only a fragment of its pathway.

- Ethanesulfonate + Flavin mononucleotide reduced C17H21N4O9P + O2 → Acetaldehyde + FMN C17H19N4O9P + H2O + H+ + Sulfite in the cytosol. FMN dependent monooxygenase  ethanesulfonate, encoded by contig00029_28.
- 3 H2O + Hydrogen sulfide + 3 NADP+ ⇌ 5 H+ + 3 NADPH + Sulfite in the cytosol. Sulfite reductase  NADPH2 (EC 1.8.1.2), encoded by contig00006_80 or contig00006_81.
- Butanesulfonate + Flavin mononucleotide reduced C17H21N4O9P + O2 → Butanal + FMN C17H19N4O9P + H2O + H+ + Sulfite in the cytosol. FMN dependent monooxygenase  butanesulfonate, encoded by contig00029_28.
- Flavin mononucleotide reduced C17H21N4O9P + Hexanesulfonate + O2 → FMN C17H19N4O9P + H2O + H+ + Hexanal + Sulfite in the cytosol. FMN dependent monooxygenase  hexanesulfonate, encoded by contig00029_28.
- Flavin mononucleotide reduced C17H21N4O9P + O2 + Taurine → Aminoacetaldehyde C2H5NO + FMN C17H19N4O9P + H2O + H+ + Sulfite in the cytosol. FMN dependent monooxygenase  taurine, encoded by contig00029_28.
- Flavin mononucleotide reduced C17H21N4O9P + O2 + Sulfoacetate → FMN C17H19N4O9P + Glyoxylate + H2O + H+ + Sulfite in the cytosol. FMN dependent monooxygenase  sulfoacetate, encoded by contig00029_28.
- Flavin mononucleotide reduced C17H21N4O9P + Isethionate + O2 → FMN C17H19N4O9P + Glycolaldehyde + H2O + H+ + Sulfite in the cytosol. FMN dependent monooxygenase  isethionate, encoded by contig00029_28.
- Flavin mononucleotide reduced C17H21N4O9P + Methanesulfonate + O2 → Formaldehyde + FMN C17H19N4O9P + H2O + H+ + Sulfite in the cytosol. FmnRD dependent monooxygenase  methanesulfonate, encoded by contig00029_28.